GCA_002925905.1 (dienerlab/2026_strain_course): heme b biosynthesis I (aerobic)
Organism: an organism or community that the file does not name
8 reactions and 6 genes.

reaction | equation | compartment | EC | gene rule | PMID
rxn02288_c0: Uroporphyrinogen-III carboxy-lyase | 4 H+ + UroporphyrinogenIII => 4 CO2 + CoproporphyrinogenIII | cytosol | 4.1.1.37 | PRDB01000001_1_484 | -
rxn02303_c0: Coproporphyrinogen:oxygen oxidoreductase(decarboxylating) | 2 H+ + O2 + CoproporphyrinogenIII => 2 H2O + 2 CO2 + ProtoporphyrinogenIX | cytosol | 1.3.3.3 | PRDB01000014_1_163 | -
rxn02304_c0: Protoporphyrinogen-IX:oxygen oxidoreductase | 3 O2 + 2 ProtoporphyrinogenIX => 6 H2O + 2 Protoporphyrin | cytosol | 1.3.3.4 | PRDB01000001_1_459 | -
rxn00224_c0: protoheme ferro-lyase (protoporphyrin-forming) | Fe2+ + Protoporphyrin <=> 2 H+ + Heme | cytosol | 4.98.1.1 | PRDB01000010_1_154 or PRDB01000011_1_164 or PRDB01000014_1_168 | -
rxn09179_c0: protoporphyrinogen oxidase (aerobic) | 1.5 O2 + ProtoporphyrinogenIX => 3 H2O + Protoporphyrin | cytosol | 1.3.3.4 | PRDB01000001_1_459 | -
rxn09180_c0: protoporphyrinogen oxidase (anaerobic) | 3 Fumarate + ProtoporphyrinogenIX => Protoporphyrin + 3 Succinate | cytosol | 1.3.3.4 | PRDB01000001_1_459 | -
rxn12220_c0: coproporphyrinogen oxidase | 2 H+ + 2 O2 + CoproporphyrinogenIII => 2 CO2 + 2 H2O2 + ProtoporphyrinogenIX | cytosol | 1.3.3.3 | PRDB01000014_1_163 | -
rxn03384_c0: Uroporphyrinogen I carboxy-lyase | 4 H+ + UroporphyrinogenI => 4 CO2 + CoproporphyrinogenI | cytosol | 4.1.1.37 | PRDB01000001_1_484 | -